Generated by homology with MetaCyc database (JunGeng/Microbiota-D3): L-lysine biosynthesis II
Organism: Phocaeicola plebeius DSM 17135
5 reactions and 6 genes.

1. 4-hydroxy-tetrahydrodipicolinate synthase, EC 4.3.3.7
   L-aspartate 4-semialdehyde + pyruvate => (2S,4S)-4-hydroxy-2,3,4,5-tetrahydrodipicolinate + H+ + H2O  (system)
   Genes: dapA [WP_007558307.1]
   Evidence: PMID 20503968

2. diaminopimelate epimerase, EC 5.1.1.7
   L,L-diaminopimelate <=> meso-diaminopimelate  (system)
   Genes: dapF [WP_007561522.1]

3. diaminopimelate decarboxylase, EC 4.1.1.20
   meso-diaminopimelate + H+ => CO2 + L-lysine  (system)
   Genes: lysA [WP_007561799.1]

4. aspartate kinase;aspartokinase, EC 2.7.2.4
   ATP + L-aspartate => ADP + L-aspartyl-4-phosphate  (system)
   Genes: BACPLE_RS10895 [WP_007561801.1] or thrA [WP_007562821.1]

5. aspartate semialdehyde dehydrogenase;aspartate-beta-semialdehyde dehydrogenase;aspartate-semialdehyde dehydrogenase, EC 1.2.1.11
   L-aspartate 4-semialdehyde + NADP+ + phosphate <=> L-aspartyl-4-phosphate + NADPH + H+  (system)
   Genes: BACPLE_RS05585 [WP_007559717.1]